# D-Amino acid metabolism - Bacillus anthracis A16
KEGG pathway bant00470
Organism: Bacillus anthracis A16 (Prokaryotes > Bacteria > Bacilli > Bacillus)
Genes are placed on KEGG's reference pathway by orthology. The organism may not use every step.
Only part of this genome's gene assignments is listed here.
Class: Metabolism > Metabolism of other amino acids

Reactions:
  D-Ornithine <=> 5-Amino-2-oxopentanoic acid. D-Ornithine + 2-Oxo acid <=> 5-Amino-2-oxopentanoic acid + D-Amino acid (R02459, EC 2.6.1.21). Catalysed by D-alanine transaminase: A16_22910, A16_54820.
  D-Arginine <=> 5-Guanidino-2-oxopentanoate. D-Arginine + 2-Oxo acid <=> 5-Guanidino-2-oxopentanoate + D-Amino acid (R02924, EC 2.6.1.21). Catalysed by D-alanine transaminase: A16_22910, A16_54820.
  L-Arginine <=> D-Arginine (R00567, EC 5.1.1.10). Catalysed by amino-acid racemase: A16_22560, A16_50020.
  L-Alanine <=> D-Alanine (R00401, EC 5.1.1.1). Catalysed by alanine racemase: A16_02690.
  D-Alanine <=> Pyruvate. D-Alanine + 2-Oxoglutarate <=> Pyruvate + D-Glutamate (R01148, EC 2.6.1.21). Catalysed by D-alanine transaminase: A16_22910, A16_54820.
  D-Alanine => D-Alanyl-D-alanine. ATP + 2 D-Alanine <=> ADP + Orthophosphate + D-Alanyl-D-alanine (R01150, EC 6.3.2.4). Catalysed by D-alanine-D-alanine ligase: A16_02610.
  D-Alanine <=> Pyruvate. D-Amino acid + Pyruvate <=> 2-Oxo acid + D-Alanine (R01344, EC 2.6.1.21). Catalysed by D-alanine transaminase: A16_22910, A16_54820.
  D-Alanine => O-D-Alanyl-poly(ribitol phosphate). ATP + D-Alanine + Poly(ribitol phosphate) <=> AMP + Diphosphate + O-D-Alanyl-poly(ribitol phosphate) (R02718, EC 6.1.1.13). Catalysed by D-alanine--poly(phosphoribitol) ligase subunit 1: A16_58065; D-alanine--poly(phosphoribitol) ligase subunit 2: A16_14330.
  L-Aspartate <=> D-Aspartate (R00491, EC 5.1.1.13). Catalysed by aspartate racemase: A16_26760.
  L-Glutamine <=> D-Glutamine (R00579, EC 5.1.1.10). Catalysed by amino-acid racemase: A16_22560, A16_50020.
  D-Glutamine => D-Glutamate. D-Glutamine + H2O <=> D-Glutamate + Ammonia (R01579, EC 3.5.1.2). Catalysed by glutaminase: A16_05370, A16_31820; phosphoribosylformylglycinamidine synthase subunit PurQ / glutaminase: A16_03310.
  D-Glutamate => UDP-N-acetylmuramoyl-L-alanyl-D-glutamate. ATP + UDP-N-acetylmuramoyl-L-alanine + D-Glutamate <=> ADP + Orthophosphate + UDP-N-acetylmuramoyl-L-alanyl-D-glutamate (R02783, EC 6.3.2.9). Catalysed by UDP-N-acetylmuramoylalanine--D-glutamate ligase: murD (A16_40570).
  N-Acetyl-D-glutamate <=> N-Acetyl-L-glutamate (R13097, EC 5.1.1.25). Catalysed by L-Ala-D/L-Glu epimerase / N-acetyl-D-glutamate racemase: A16_28830.
  L-Glutamate <=> D-Glutamate (R00260, EC 5.1.1.3). Catalysed by glutamate racemase: A16_09300, A16_47110.
  L-Serine <=> D-Serine (R00589, EC 5.1.1.10). Catalysed by amino-acid racemase: A16_22560, A16_50020.
  D-Serine <=> Pyruvate. D-Serine <=> Pyruvate + Ammonia (R00221, EC 4.3.1.18). Catalysed by D-serine dehydratase: A16_18240.
  L-Ornithine <=> D-Ornithine (R00672, EC 5.1.1.10). Catalysed by amino-acid racemase: A16_22560, A16_50020.
  D-Phenylalanine <=> Phenylpyruvate. D-Phenylalanine + 2-Oxoglutarate <=> Phenylpyruvate + D-Glutamate (R01582, EC 2.6.1.21). Catalysed by D-alanine transaminase: A16_22910, A16_54820.
  L-Cysteine <=> D-Cysteine (R00903, EC 5.1.1.10). Catalysed by amino-acid racemase: A16_22560, A16_50020.
  D-Cysteine => Pyruvate. D-Cysteine + H2O <=> Hydrogen sulfide + Ammonia + Pyruvate (R01874, EC 4.4.1.15). Catalysed by D-cysteine desulfhydrase: A16_32600.
  L-Proline <=> D-Proline (R01255, EC 5.1.1.4). Catalysed by proline racemase: A16_28670.
  LL-2,6-Diaminoheptanedioate <=> meso-2,6-Diaminoheptanedioate (R02735, EC 5.1.1.7). Catalysed by diaminopimelate epimerase: A16_51900.
  meso-2,6-Diaminoheptanedioate => L-Lysine. meso-2,6-Diaminoheptanedioate <=> L-Lysine + CO2 (R00451, EC 4.1.1.20). Catalysed by diaminopimelate decarboxylase: A16_14850.
  L-Lysine <=> D-Lysine (R00460, EC 5.1.1.10). Catalysed by amino-acid racemase: A16_22560, A16_50020.
  D-Lysine => 6-Amino-2-oxohexanoate. D-Lysine + 2-Oxo acid <=> 6-Amino-2-oxohexanoate + D-Amino acid (R02851, EC 2.6.1.21). Catalysed by D-alanine transaminase: A16_22910, A16_54820.
